TorientalisShintoku (maureencarey/paradigm): genome-scale metabolic model of an organism or community that the file does not name
File gf_TorientalisShintoku.xml in the GitHub repository maureencarey/paradigm.

The model has 1122 reactions, 1081 metabolites and 280 genes. Metabolites by compartment: cytosol 921, extracellular space 144, periplasm 10, mitochondrion 4, compartment g 1, extracellular 1.
The model file names no subsystems; reactions are grouped by the subsystem or pathway that their identifiers have in BiGG, VMH, KEGG or MetaCyc, so a group may be only a fragment of its pathway.

Subsystems (reactions, genes):
- Reactions with no subsystem: 170, 50
- Exchange and demand reactions: 146, 0
- Transport: 108, 30
- Cofactor and Prosthetic Group Biosynthesis: 59, 41
- Glycerophospholipid metabolism: 57, 13
- Nucleotide Salvage Pathway: 53, 26
- Transport, extracellular: 48, 8
- Cell Envelope Biosynthesis: 27, 5
- Glycolysis / Gluconeogenesis: 21, 20
- Alternate Carbon Metabolism: 20, 16
- tRNA charging: 20, 36
- Tyrosine, Tryptophan, and Phenylalanine Metabolism: 18, 2
- Fatty acid synthesis: 18, 2
- Purine and Pyrimidine Biosynthesis: 17, 16
- Fatty Acid Metabolism: 13, 4
- Glycerolipid metabolism: 13, 4
- Oxidative Phosphorylation: 12, 15
- Citric Acid Cycle: 11, 12
- Phospholipid Biosynthesis: 10, 10
- Lipids: 10, 2
- Membrane Lipid Metabolism: 9, 1
- Cysteine Metabolism: 9, 10
- Tryptophan metabolism: 9, 1
- Arginine and proline metabolism: 8, 6
- Fatty acid activation: 8, 3
- Transport, Inner Membrane: 8, 3
- N-Glycan biosynthesis: 8, 3
- Pentose phosphate pathway: 7, 4
- Glutamate metabolism: 6, 5
- Fatty acid biosynthesis: 6, 2
- Sterol Metabolism: 6, 2
- Fatty acid elongation: 6, 1
- Purine metabolism: 6, 7
- Alanine and Aspartate Metabolism: 5, 4
- Methionine Metabolism: 5, 4
- Cholesterol metabolism: 5, 3
- Lipid & Cell Wall Metabolism: 5, 3
- Membrane bioenergetics: 5, 4
- Lipopolysaccharide Biosynthesis / Recycling: 4, 2
- Anaplerotic Reactions: 4, 2
- Glycine, serine and threonine metabolism: 4, 2
- Valine, leucine and isoleucine degradation: 4, 5
- Butanoate metabolism: 4, 1
- Vitamins & Cofactor Biosynthesis: 4, 1
- Pyruvate metabolism: 4, 3
- Nucleotides: 4, 5
- Lysine metabolism: 4, 3
- Glycine and Serine Metabolism: 4, 1
- Valine, leucine, and isoleucine metabolism: 3, 3
- Transport, Mitochondrial: 3, 3
- Selenoamino acid metabolism: 3, 2
- TCA cycle: 3, 3
- Fructose and mannose metabolism: 3, 2
- Drug metabolism - cytochrome P450: 3, 1
- One carbon pool by folate: 3, 1
- Folate biosynthesis: 3, 1
- Glutathione metabolism: 3, 0
- Phosphoglycerolipid metabolism: 3, 0
- Threonine and Lysine Metabolism: 3, 0
- Folate Metabolism: 2, 2
- Biomass and maintenance functions: 2, 4
- Histidine metabolism: 2, 2
- Gluconeogenesis: 2, 4
- Nucleotide Metabolism: 2, 2
- Drug metabolism - other enzymes: 2, 2
- Fatty Acid Degradation: 2, 2
- Energy Metabolism: 2, 4
- Starch and sucrose metabolism: 2, 2
- Methylglyoxal Metabolism: 2, 2
- Nitrogen metabolism: 2, 1
- Carbohydrates and related molecules: 2, 2
- Pyrimidine metabolism: 2, 2
- Central Metabolism: 2, 1
- Respiratory chain: 2, 1
- Sphingolipid metabolism: 1, 1
- Aminosugars metabolism: 1, 1
- Teichoic acid biosynthesis: 1, 2
- Ubiquinone Biosynthesis: 1, 1
- iron metabolism: 1, 2
- Transport, mitochondria: 1, 1
- Amino acid metabolism: Proline and Arginine metabolism: 1, 1
- ROS Detoxification: 1, 2
- Cofactor and Prosthetic Group Metabolism: 1, 1
- Riboflavin metabolism: 1, 1
- CoA Biosynthesis: 1, 1
- tRNA Metabolism: 1, 1
- Other Amino Acid Metabolism: 1, 1
- Transport, Golgi Apparatus: 1, 1
- Quinone Biosynthesis: 1, 3
- Aromatic Compounds Degradation, B Ketoadipate pathway: 1, 1
- Polyprenyl Metabolism: 1, 1
- Phenylalanine metabolism: 1, 1
- Nitrite metabolism: 1, 1
- Transport of unknown mechanism: 1, 1
- Aromatic Compound degradation: 1, 1
- Terpenoid backbone biosynthesis: 1, 1
- Alanine, aspartate and glutamate metabolism: 1, 1
- Lipid Metabolism: 1, 1
- Translation: 1, 1
- Thiamin Biosynthesis: 1, 1
- Redox Metabolism: 1, 1
- Photosynthesis: 1, 2
- Cofactor biosynthesis: Riboflavin biosynthesis: 1, 2
- Alternate Carbon, Butanediol Metabolism: 1, 2
- Pyruvate Met: 1, 0
- Glycolysis/Gluconeogensis/Butanoate metabolism: 1, 0
- FUM transport: 1, 0
- Pyruvate metabolism;Glyoxylate metabolism: 1, 0
- Secondary transporters: 1, 0
- ARG transport: 1, 0
- ATP-driven transport: 1, 0
- Intracellular demand: 1, 0
- Phosphate and sulfur: 1, 0
- Wood Ljungadhl Pathway: 1, 0
- Sulfur metabolism: 1, 0
- Photorespiration/Glyoxylate Degredation: 1, 0
- Vitamin B6 metabolism: 1, 0
- Pyridoxine Metabolism: 1, 0
- Calvin cycle/Pentose phosphate pathway: 1, 0
- Amino Acid Metabolism: 1, 0
- Phenylalanine, tyrosine and tryptophan biosynthesis: 1, 0

Biomass reaction generic_biomass: 0.1364 L-Alanine + 0.1349 L-Arginine + 0.6245 L-Asparagine + 0.2994 L-Aspartate + 60.01 ATP + 0.0674 L-Cysteine + 0.1353 L-Glutamine + 0.3505 L-Glutamate + 0.1827 Glycine + 0.1063 L-Histidine + 0.3566 L-Isoleucine + 0.3405 L-Leucine + 0.5124 L-Lysine + 0.1019 L-Methionine + 0.1823 L-Phenylalanine + 0.1085 L-Proline + 0.3055 L-Serine + 0.2045 L-Threonine + 0.02095 L-Tryptophan + 0.1379 L-Tyrosine + 0.203 L-Valine => 59.81 ADP + biomass + 59.81 H+ + 59.806 Phosphate

Biomass reaction protein aggregate reaction for biomass: 0.1364 L-Alanyl-tRNA(Ala) + 0.1349 L-Arginyl-tRNA(Arg) + 0.6245 L-Asparaginyl-tRNA(Asn) + 0.2994 L-Aspartyl-tRNA(Asp) + 0.0674 L-Cysteinyl-tRNA(Cys) + 0.1 N Formylmethionyl tRNA + 0.1353 L-Glutaminyl-tRNA(Gln) + 0.3505 L-Glutamyl-tRNA(Glu) + 0.1827 Glycyl-tRNA(Gly) + 0.1063 L-Histidyl-tRNA(His) + 0.3566 L-Isoleucyl-tRNA(Ile) + 0.3405 L-Leucyl-tRNA(Leu) + 0.5124 L-Lysine-tRNA (Lys) + 0.1019 L-Methionyl-tRNA (Met) + 0.1823 L-Phenylalanyl-tRNA(Phe) + 0.1085 L-Prolyl-tRNA(Pro) + 0.3055 L-Seryl-tRNA(Ser) + 0.2045 L-Threonyl-tRNA(Thr) + 0.02095 L-Tryptophanyl-tRNA(Trp) + 0.1379 L-Tyrosyl-tRNA(Tyr) + 0.203 L-Valyl-tRNA(Val) => protein